Organism: Caenorhabditis elegans
Category: Metabolic

Steps
1. NADH + Dihydroxyacetone phosphate + Hydrogen Ion => NAD + Glycerol 3-phosphate; enzyme: Glycerol-3-phosphate dehydrogenase [NAD(+)], cytoplasmic (gpdh-2)
2. Palmityl-CoA + Glycerol 3-phosphate => Coenzyme A + LPA(16:0/0:0); enzyme: Probable glycerol-3-phosphate acyltransferase, mitochondrial (acl-6)
3. Transport: LPA(16:0/0:0) [Mitochondrial Outer Membrane] => LPA(16:0/0:0) [Endoplasmic Reticulum Membrane]
4. LPA(16:0/0:0) + cis-Vaccenoyl-CoA => Coenzyme A + PA(16:0/18:1(11Z)); enzyme: Putative 1-acyl-sn-glycerol-3-phosphate acyltransferase acl-1 (acl-1)
5. Water + PA(16:0/18:1(11Z)) => DG(16:0/18:1(11Z)/0:0) + Phosphate; enzyme: LiPIN (Mammalian lipodystrophy associated) homolog (lpin-1)
6. DG(16:0/18:1(11Z)/0:0) + Dihomo-gamma-Linolenoyl-CoA => Coenzyme A + TG(16:0/18:1(11Z)/20:3(8Z,11Z,14Z)); enzyme: O-acyltransferase (mboa-2)

Linked pathways
Glycolysis via Dihydroxyacetone phosphate

Proteins
Probable glycerol-3-phosphate dehydrogenase 2 (gpdh-2, P34517); O-acyltransferase (mboa-2, Q9NCE1); LiPIN (Mammalian lipodystrophy associated) homolog (lpin-1, Q9XXT5); Putative 1-acyl-sn-glycerol-3-phosphate acyltransferase acl-1 (acl-1, Q93841); Probable glycerol-3-phosphate acyltransferase, mitochondrial (acl-6, Q22949)

Metabolites
Coenzyme A; DG(16:0/18:1(11Z)/0:0); Dihomo-gamma-Linolenoyl-CoA; Dihydroxyacetone phosphate; Glycerol 3-phosphate; Hydrogen Ion; LPA(16:0/0:0); NAD; NADH; PA(16:0/18:1(11Z)); Palmityl-CoA; Phosphate; TG(16:0/18:1(11Z)/20:3(8Z,11Z,14Z)); Water; cis-Vaccenoyl-CoA

Summary
A triglyceride (TG, triacylglycerol, TAG, or triacylglyceride) is an ester derived from glycerol and three fatty acids. Triglycerides are the main constituents of body fat in humans and other animals, as well as vegetable fat (Wikipedia). De novo biosynthesis of triglycerides is also known as the phosphatidic acid pathway. All membrane-localized enzymes are coloured dark green in the image. First, dihydroxyacetone phosphate (or glycerone phosphate) from glycolysis is used by the cytoplasmic enzyme glycerol-3-phosphate dehydrogenase [NAD(+)] to synthesize sn-glycerol 3-phosphate. Second, the mitochondrial outer membrane enzyme glycerol-3-phosphate acyltransferase esterifies an acyl-group to the sn-1 position of sn-glycerol 3-phosphate to form 1-acyl-sn-glycerol 3-phosphate (lysophosphatidic acid or LPA). The next three steps are localized to the endoplasmic reticulum membrane. The enzyme 1-acyl-sn-glycerol-3-phosphate acyltransferase converts LPA into phosphatidic acid (1,2-diacyl-sn-glycerol 3-phosphate) by esterifying an acyl-group to the sn-2 position of the glycerol backbone. Next, phosphatidate phosphatase catalyzes the conversion of phosphatidic acid into diacylglycerol. Last, the enzyme diacylglycerol O-acyltransferase synthesizes triacylglycerol from diacylglycerol and a fatty acyl-CoA.

Pathway: De Novo Triacylglycerol Biosynthesis TG(16:0/18:1(11Z)/20:3(8Z,11Z,14Z)) (SMP0085795, PW086814)